Nucleotide Metabolism in an organism or community that the file does not name
Subsystem of Sphingobium_AP49_pacbio.gbk_genome_proteins_newids (pranjan77/syncom_tests), a genome-scale metabolic model of an organism or community that the file does not name. It holds 15 reactions and 2 genes.
The model file names no subsystems; reactions are grouped by the subsystem or pathway that their identifiers have in BiGG, VMH, KEGG or MetaCyc, so a group may be only a fragment of its pathway.

1. Adenylate kinase (Inorganic triphosphate) (ADK2), EC 2.7.4.3
   AMP + Inorganic triphosphate ⇌ ADP + Diphosphate  (cytosol)
   Genes: Sphingobium_AP49_pacbio_PROKKA_00651

2. Adenylate kinase (Inorganic triphosphate) (ADK2_1)
   AMP + Inorganic triphosphate ⇌ ADP + Diphosphate  (cytosol)
   Genes: Sphingobium_AP49_pacbio_PROKKA_00651

3. DTTP cytidine 5'-phosphotransferase (CDDTPP)
   Cytidine + DTTP ⇌ CMP + DTDP + H+  (cytosol)

4. NAD kinase dTTP (NADKd)
   DTTP + Nicotinamide adenine dinucleotide ⇌ DTDP + Nicotinamide adenine dinucleotide phosphate + H+  (cytosol)

5. Cytidylate kinase (dCMP,dGTP) (CYTK11_1)
   Cytidine + DGTP ⇌ CMP + DGDP + H+  (cytosol)

6. DTTP uridine 5'-phosphotransferase (DTUPP)
   DTTP + Uridine → DTDP + UMP + H+  (cytosol)

7. Glutamyl-tRNA synthetase (GLUTRS_3)
   ATP + L-Glutamate + TRNA (Glu) → AMP + L-Glutamyl-tRNA(Glu) + Diphosphate  (cytosol)

8. Purine-nucleoside phosphorylase (Adenosine) (PUNP1_1)
   Adenosine + Phosphate ⇌ Adenine + Alpha-D-Ribose 1-phosphate  (cytosol)

9. Purine-nucleoside phosphorylase (Deoxyadenosine) (PUNP2_1)
   Deoxyadenosine + Phosphate ⇌ 2-Deoxy-D-ribose 1-phosphate + Adenine  (cytosol)

10. Purine-nucleoside phosphorylase (Deoxyguanosine) (PUNP4_1)
   Deoxyguanosine + Phosphate ⇌ 2-Deoxy-D-ribose 1-phosphate + Guanine  (cytosol)

11. Purine-nucleoside phosphorylase (Deoxyinosine) (PUNP6_1)
   Deoxyinosine + Phosphate ⇌ 2-Deoxy-D-ribose 1-phosphate + Hypoxanthine  (cytosol)

12. Purine-nucleoside phosphorylase (Inosine) (PUNP5_1)
   Inosine + Phosphate ⇌ Hypoxanthine + Alpha-D-Ribose 1-phosphate  (cytosol)

13. Purine-nucleoside phosphorylase (Xanthosine) (PUNP7_1)
   Phosphate + Xanthosine ⇌ Alpha-D-Ribose 1-phosphate + Xanthine  (cytosol)

14. Pyrimidine-nucleoside phosphorylase (uracil) (PYNP2r_1)
   Phosphate + Uridine → Alpha-D-Ribose 1-phosphate + Uracil  (cytosol)

15. ITP cytidine 5'-phosphotransferase (UUPP)
   Cytidine + ITP → CMP + IDP + H+  (cytosol)
   Genes: Sphingobium_AP49_pacbio_PROKKA_01997